A KEGG organism pathway
Organism: Dehalococcoides mccartyi GY50 (Prokaryotes > Bacteria > Chloroflexota > Dehalococcoides)
The steps and any description are KEGG's general ones. This genome's genes are matched to them by orthology.

[Reactions]
* D-Alanine => D-Alanyl-D-alanine. ATP + 2 D-Alanine <=> ADP + Orthophosphate + D-Alanyl-D-alanine (R01150, EC 6.3.2.4). Catalysed by D-alanine-D-alanine ligase: ddl (GY50_0555).
* D-Glutamine => D-Glutamate. D-Glutamine + H2O <=> D-Glutamate + Ammonia (R01579, EC 3.5.1.2). Catalysed by phosphoribosylformylglycinamidine synthase subunit PurQ / glutaminase: purQ (GY50_0303).
* LL-2,6-Diaminoheptanedioate <=> meso-2,6-Diaminoheptanedioate (R02735, EC 5.1.1.7). Catalysed by diaminopimelate epimerase: dapF (GY50_0627).
* meso-2,6-Diaminoheptanedioate => L-Lysine. meso-2,6-Diaminoheptanedioate <=> L-Lysine + CO2 (R00451, EC 4.1.1.20). Catalysed by diaminopimelate decarboxylase: lysA (GY50_0460).

Name of this pathway: D-Amino acid metabolism - Dehalococcoides mccartyi GY50
KEGG pathway dmg00470
Class: Metabolism > Metabolism of other amino acids
